Cardiolipin Biosynthesis CL(16:0/18:2(9Z,12Z)/18:0/16:0) (SMP0068718, PW069731)

Organism: Mus musculus
Category: Metabolic

Summary
Cardiolipin (CL) is an important component of the inner mitochondrial membrane where it constitutes about 20% of the total lipid composition. It is essential for the optimal function of numerous enzymes that are involved in mitochondrial energy metabolism (Wikipedia). Cardiolipin biosynthesis occurs mainly in the mitochondria, but there also exists an alternative synthesis route for CDP-diacylglycerol that takes place in the endoplasmic reticulum. This second route may supplement this pathway. All membrane-localized enzymes are coloured dark green in the image. First, dihydroxyacetone phosphate (or glycerone phosphate) from glycolysis is used by the cytosolic enzyme glycerol-3-phosphate dehydrogenase [NAD(+)] to synthesize sn-glycerol 3-phosphate. Second, the mitochondrial outer membrane enzyme glycerol-3-phosphate acyltransferase esterifies an acyl-group to the sn-1 position of sn-glycerol 3-phosphate to form 1-acyl-sn-glycerol 3-phosphate (lysophosphatidic acid or LPA). Third, the enzyme 1-acyl-sn-glycerol-3-phosphate acyltransferase converts LPA into phosphatidic acid (PA or 1,2-diacyl-sn-glycerol 3-phosphate) by esterifying an acyl-group to the sn-2 position of the glycerol backbone. PA is then transferred to the inner mitochondrial membrane to continue cardiolipin synthesis. Fourth, magnesium-dependent phosphatidate cytidylyltransferase catalyzes the conversion of PA into CDP-diacylglycerol. Fifth, CDP-diacylglycerol--glycerol-3-phosphate 3-phosphatidyltransferase synthesizes phosphatidylglycerophosphate (PGP). Sixth, phosphatidylglycerophosphatase and protein-tyrosine phosphatase dephosphorylates PGP to form phosphatidylglycerol (PG). Last, cardiolipin synthase catalyzes the synthesis of cardiolipin by transferring a phosphatidyl group from a second CDP-diacylglycerol to PG. It requires a divalent metal cation cofactor.

Proteins
Glycerol-3-phosphate acyltransferase 1, mitochondrial (Gpam, Q61586); Phosphatidylglycerophosphatase and protein-tyrosine phosphatase 1 (Ptpmt1, Q66GT5); CDP-diacylglycerol--glycerol-3-phosphate 3-phosphatidyltransferase, mitochondrial (Pgs1, Q8BHF7); Phosphatidate cytidylyltransferase 2 (Cds2, Q99L43); 1-acyl-sn-glycerol-3-phosphate acyltransferase epsilon (Agpat5, Q9D1E8); Cardiolipin synthase (CMP-forming) (Crls1, Q80ZM8); Glycerol-3-phosphate dehydrogenase [NAD(+)], cytoplasmic (Gpd1, P13707)

Metabolites
CDP-DG(16:0/18:2(9Z,12Z)); CDP-DG(18:0/16:0); CL(16:0/18:2(9Z,12Z)/18:0/16:0); Coenzyme A; Cytidine monophosphate; Cytidine triphosphate; Dihydroxyacetone phosphate; Glycerol 3-phosphate; Hydrogen Ion; LPA(16:0/0:0); Linoleoyl-CoA; NAD; NADH; PA(16:0/18:2(9Z,12Z)); PG(16:0/18:2(9Z,12Z)); PGP(16:0/18:2(9Z,12Z)); Palmityl-CoA; Phosphate; Pyrophosphate; Water

Steps
1. NADH + Dihydroxyacetone phosphate + Hydrogen Ion => NAD + Glycerol 3-phosphate; enzyme: Glycerol-3-phosphate dehydrogenase [NAD(+)], cytoplasmic (Gpd1)
2. Palmityl-CoA + Glycerol 3-phosphate => Coenzyme A + LPA(16:0/0:0); enzyme: Glycerol-3-phosphate acyltransferase 1, mitochondrial (Gpam)
3. Linoleoyl-CoA + LPA(16:0/0:0) => Coenzyme A + PA(16:0/18:2(9Z,12Z)); enzyme: 1-acyl-sn-glycerol-3-phosphate acyltransferase epsilon (Agpat5)
4. Transport: PA(16:0/18:2(9Z,12Z)) [Mitochondrial Outer Membrane] => PA(16:0/18:2(9Z,12Z)) [Mitochondrial Inner Membrane]
5. Cytidine triphosphate + PA(16:0/18:2(9Z,12Z)) => CDP-DG(16:0/18:2(9Z,12Z)) + Pyrophosphate; enzyme: Phosphatidate cytidylyltransferase 2 (Cds2); EC 2.7.7.41
6. CDP-DG(16:0/18:2(9Z,12Z)) + Glycerol 3-phosphate => Cytidine monophosphate + PGP(16:0/18:2(9Z,12Z)); enzyme: CDP-diacylglycerol--glycerol-3-phosphate 3-phosphatidyltransferase, mitochondrial (Pgs1); EC 2.7.8.5
7. Water + PGP(16:0/18:2(9Z,12Z)) => PG(16:0/18:2(9Z,12Z)) + Phosphate; enzyme: Phosphatidylglycerophosphatase and protein-tyrosine phosphatase 1 (Ptpmt1)
8. PG(16:0/18:2(9Z,12Z)) + CDP-DG(18:0/16:0) => Cytidine monophosphate + CL(16:0/18:2(9Z,12Z)/18:0/16:0); enzyme: Cardiolipin synthase (CMP-forming) (Crls1)

Linked pathways
Glycolysis via Dihydroxyacetone phosphate